Oscillatoria-nigro-viridis (paromita98/RECONSTRUCTION-OF-GENOME-SCALE-METABOLIC-MODEL): pentose phosphate pathway (non-oxidative branch)
Organism: an organism or community that the file does not name
14 reactions and 3 genes.

- L-ribulose-5-phosphate ⇌ L-Xylulose 5-phosphate in the cytosol. Ribulose Phosphate 3 Epimerase (EC 5.1.3.1), encoded by NC_019729_1_7405160_7404474.
- ribose-5-phosphate ⇌ D-Ribulose5-phosphate in the cytosol. D-ribose-5-phosphate aldose-ketose-isomerase (EC 5.3.1.6), no gene assigned. MetaNetX MNXR106809.
- D-Ribulose5-phosphate ⇌ D-Xylulose5-phosphate in the cytosol. D-Ribulose-5-phosphate 3-epimerase (EC 5.1.3.1), encoded by NC_019729_1_7405160_7404474. KEGG R01529; MetaNetX MNXR104083.
- D-fructose-6-phosphate + Glyceraldehyde3-phosphate ⇌ D-Xylulose5-phosphate + D-Erythrose4-phosphate in the cytosol. D-Fructose 6-phosphate:D-glyceraldehyde-3-phosphate glycolaldehyde transferase (EC 2.2.1.1), encoded by NC_019729_1_7470915_7468918. KEGG R01067; MetaNetX MNXR106812.
- Glyceraldehyde3-phosphate + Sedoheptulose7-phosphate ⇌ ribose-5-phosphate + D-Xylulose5-phosphate in the cytosol. Sedoheptulose-7-phosphate:D-glyceraldehyde-3-phosphate glycolaldehyde transferase (EC 2.2.1.1), encoded by NC_019729_1_7470915_7468918. MetaNetX MNXR107105.
- ribose-5-phosphate + Aminofructose 6-phosphate ⇌ Sedoheptulose7-phosphate + Iminoerythrose 4-phosphate in the cytosol. sedoheptulose-7-phosphate:D-glyceraldehyde-3-phosphate glycolaldehydetransferase (EC 2.2.1.1), encoded by NC_019729_1_7470915_7468918. MetaNetX MNXR110376.
- Glyceraldehyde3-phosphate + Sedoheptulose7-phosphate ⇌ D-fructose-6-phosphate + D-Erythrose4-phosphate in the cytosol. sedoheptulose-7-phosphate:D-glyceraldehyde-3-phosphate glyceronetransferase (EC 2.2.1.2), encoded by NC_019729_1_3285967_3287076. KEGG R08575; MetaNetX MNXR112107.
- Glyceraldehyde3-phosphate + 6-O-phosphonato-beta-D-fructofuranose ⇌ D-Xylulose5-phosphate + D-Erythrose4-phosphate in the cytosol. beta-D-Fructose 6-phosphate:D-glyceraldehyde-3-phosphate glycolaldehyde transferase (EC 2.2.1.1), encoded by NC_019729_1_7470915_7468918.
- TPP + D-Xylulose5-phosphate ⇌ Glyceraldehyde3-phosphate + 2-(1,2-Dihydroxyethyl)-TPP in the cytosol. D-xylulose-5-phosphate:thiamin diphosphate glycolaldehydetransferase (EC 2.2.1.1), encoded by NC_019729_1_7470915_7468918. KEGG R06861; MetaNetX MNXR110598.
- Glyceraldehyde3-phosphate + Sedoheptulose7-phosphate ⇌ D-Xylulose5-phosphate + alpha-D-Ribose 5-phosphate in the cytosol. Sedoheptulose-7-phosphate:D-glyceraldehyde-3-phosphate glycolaldehyde transferase (EC 2.2.1.1), encoded by NC_019729_1_7470915_7468918.
- alpha-D-Ribose 5-phosphate ⇌ D-Ribulose5-phosphate in the cytosol. D-ribose-5-phosphate aldose-ketose-isomerase (EC 5.3.1.6), no gene assigned.
- Aminofructose 6-phosphate + alpha-D-Ribose 5-phosphate ⇌ Sedoheptulose7-phosphate + Iminoerythrose 4-phosphate in the cytosol. sedoheptulose-7-phosphate:D-glyceraldehyde-3-phosphate glycolaldehydetransferase (EC 2.2.1.1), encoded by NC_019729_1_7470915_7468918.
- TPP + Sedoheptulose7-phosphate ⇌ ribose-5-phosphate + 2-(1,2-Dihydroxyethyl)-TPP in the cytosol. D-Sedoheptulose-7-phosphate:thiamin diphosphate glycolaldehydetransferase (EC 2.2.1.1), encoded by NC_019729_1_7470915_7468918. MetaNetX MNXR110600.
- TPP + Sedoheptulose7-phosphate ⇌ 2-(1,2-Dihydroxyethyl)-TPP + alpha-D-Ribose 5-phosphate in the cytosol. D-Sedoheptulose-7-phosphate:thiamin diphosphate glycolaldehydetransferase (EC 2.2.1.1), encoded by NC_019729_1_7470915_7468918.

Genes: NC_019729_1_7470915_7468918, NC_019729_1_7405160_7404474, NC_019729_1_3285967_3287076